Path2Models BMID000000141730: Cysteine and methionine metabolism
Organism: Glaciecola nitratireducens (strain JCM 12485 / KCTC 12276 / FR1064)
31 reactions and 36 genes.
The model assigns no subsystems; reactions are grouped by the KEGG pathway of their KEGG reaction, so a group may be only a fragment of its pathway. Arrows are two-way because the pipeline did not curate directions.

- ATP + L-aspartate(1-) ⇌ 4-phosphonato-L-aspartic acid(2-) + ADP in the intracellular. ATP:L-aspartate 4-phosphotransferase (EC 2.7.2.4), encoded by GNIT_0693 or GNIT_2757 or MetaCyc_GJU2_693_MONOMER. KEGG R00480.
- H(+) + 4-phosphonato-L-aspartic acid(2-) + NADPH ⇌ L-aspartate 4-semialdehyde + NADP(+) + phosphate in the intracellular. L-Aspartate-4-semialdehyde:NADP+ oxidoreductase (phosphorylating) (EC 1.2.1.11), encoded by GNIT_2200 or MetaCyc_GJU2_2200_MONOMER. KEGG R02291.
- H(+) + NADH(2-) + L-aspartate 4-semialdehyde ⇌ L-homoserine zwitterion + NAD(+) in the intracellular. L-Homoserine:NAD+ oxidoreductase (EC 1.1.1.3), encoded by GNIT_2757. KEGG R01773.
- H(+) + L-aspartate 4-semialdehyde + NADPH ⇌ L-homoserine zwitterion + NADP(+) in the intracellular. L-homoserine:NADP+ oxidoreductase (EC 1.1.1.3), encoded by GNIT_2757 or MetaCyc_GJU2_2757_MONOMER. KEGG R01775.
- CoA + O-acetyl-L-homoserine zwitterion ⇌ acetyl-CoA(4-) + L-homoserine zwitterion in the intracellular. Acetyl-CoA:L-homoserine O-acetyltransferase (EC 2.3.1.31), encoded by GNIT_2182 or MetaCyc_GJU2_858_MONOMER or MetaCyc_GJU2_2182_MONOMER. KEGG R01776.
- CoA + O-acetyl-L-serine zwitterion ⇌ acetyl-CoA(4-) + L-serine in the intracellular. acetyl-CoA:L-serine O-acetyltransferase (EC 2.3.1.30), encoded by GNIT_1017 or MetaCyc_GJU2_1017_MONOMER. KEGG R00586.
- 2-aminoacrylic acid + H2O ⇌ L-serine in the intracellular. L-Serine hydro-lyase (EC 4.3.1.17), encoded by GNIT_1955. KEGG R00590.
- H2O + L-cystathionine dizwitterion ⇌ homocysteine zwitterion + L-serine in the intracellular. L-serine hydro-lyase (adding homocysteine; L-cystathionine-forming) (EC 4.2.1.22), encoded by MetaCyc_GJU2_1906_MONOMER. KEGG R01290.
- L-methionine zwitterion + (6S)-5,6,7,8-tetrahydrofolate ⇌ homocysteine zwitterion + 5-methyltetrahydrofolate(2-) in the intracellular. 5-Methyltetrahydrofolate:L-homocysteine S-methyltransferase (EC 2.1.1.13, 2.1.1.14), encoded by GNIT_2335 or MetaCyc_GJU2_2336_MONOMER or MetaCyc_GJU2_2335_MONOMER. KEGG R00946.
- H2O + L-cystathionine dizwitterion ⇌ homocysteine zwitterion + NH4(+) + pyruvate in the intracellular. L-cystathionine L-homocysteine-lyase (deaminating; pyruvate-forming) (EC 4.4.1.8), encoded by GNIT_0573 or MetaCyc_GJU2_139_MONOMER. KEGG R01286.
- O-acetyl-L-homoserine zwitterion + hydrogen sulfide ⇌ homocysteine zwitterion + acetate in the intracellular. O-acetyl-L-homoserine:hydrogen sulfide S-(3-amino-3-carboxypropyl)transferase (EC 2.5.1.49, 4.2.99.10, 4.2.99.8), encoded by GNIT_1914 or GNIT_2963 or MetaCyc_GJU2_2963_MONOMER. KEGG R01287.
- acetate + L-cysteine zwitterion ⇌ O-acetyl-L-serine zwitterion + hydrogen sulfide in the intracellular. O3-acetyl-L-serine:hydrogen-sulfide 2-amino-2-carboxyethyltransferase (EC 2.5.1.47, 2.5.1.49, 2.5.1.65, 4.2.99.8), encoded by GNIT_1906 or MetaCyc_GJU2_1906_MONOMER. KEGG R00897.
- H(+) + S-sulfo-L-cysteine + acetate ⇌ trioxidosulfanidosulfate(1-) + O-acetyl-L-serine zwitterion in the intracellular. O3-Acetyl-L-serine acetate-lyase (adding hydrogen sulfide) (EC 2.5.1.47, 2.5.1.48), encoded by MetaCyc_GJU2_1906_MONOMER. KEGG R03132.
- pyruvate + trioxidosulfanidosulfate(1-) ⇌ 3-mercaptopyruvate + HSO(3)(-) in the intracellular. 3-Mercaptopyruvate:cyanide sulfurtransferase (EC 2.8.1.2), encoded by GNIT_1819. KEGG R03105.
- H(+) + thioredoxin + trioxidosulfanidosulfate(1-) + O-acetyl-L-homoserine zwitterion ⇌ homocysteine zwitterion + thioredoxin disulfide + acetate + HSO(3)(-) in the intracellular. O-acetyl-L-homoserine acetate-lyase (L-homocysteine forming) (EC 2.5.1.49), encoded by GNIT_1914 or GNIT_2963. KEGG R02026.
- H(+) + S-adenosyl-L-homocysteine + L-methionine zwitterion ⇌ homocysteine zwitterion + S-adenosyl-L-methionine in the intracellular. S-Adenosyl-L-methionine:L-homocysteine S-methyltransferase (EC 2.1.1.-, 2.1.1.10), encoded by GNIT_2335. KEGG R00650.
- H2O + ATP + L-methionine zwitterion ⇌ diphosphate(3-) + S-adenosyl-L-methionine + phosphate in the intracellular. ATP:L-methionine S-adenosyltransferase (EC 2.5.1.6), encoded by GNIT_2732 or MetaCyc_GJU2_2732_MONOMER. KEGG R00177.
- homocysteine zwitterion + betaine ⇌ N,N-dimethylglycine zwitterion + L-methionine zwitterion in the intracellular. Trimethylaminoacetate:L-homosysteine S-methyltransferase (EC 2.1.1.5), encoded by GNIT_2335. KEGG R02821.
- H2O + L-methionine zwitterion ⇌ NH4(+) + 2-oxobutanoate + methanethiol in the intracellular. L-methionine methanethiol-lyase (deaminating;2-oxobutanoate-forming) (EC 4.4.1.11), encoded by GNIT_0139 or GNIT_2832 or MetaCyc_GJU2_2832_MONOMER. KEGG R00654.
- H2O + L-cystathionine dizwitterion ⇌ NH4(+) + 2-oxobutanoate + L-cysteine zwitterion in the intracellular. L-cystathionine cysteine-lyase (deaminating; 2-oxobutanoate-forming) (EC 4.4.1.1), encoded by MetaCyc_GJU2_2090_MONOMER. KEGG R01001.
- H(+) + H2O + O-succinyl-L-homoserinate(1-) ⇌ 2 H(+) + NH4(+) + 2-oxobutanoate + succinate(2-) in the intracellular. O-Succinyl-L-homoserine succinate-lyase (deaminating; 2-oxobutanoate-forming) (EC 2.5.1.48, 4.2.99.9), encoded by MetaCyc_GJU2_139_MONOMER or MetaCyc_GJU2_1914_MONOMER. KEGG R00999.
- H2O + L-cystine zwitterion ⇌ NH4(+) + pyruvate + 3-disulfanyl-L-alanine zwitterion in the intracellular. L-Cystine L-Cysteine-lyase (deaminating) (EC 4.4.1.1, 4.4.1.8), encoded by GNIT_0573. KEGG R02408.
- H2O + L-cysteine zwitterion ⇌ H(+) + NH4(+) + pyruvate + hydrogen sulfide in the intracellular. L-Cysteine hydrogen-sulfide-lyase (deaminating; pyruvate-forming) (EC 4.1.99.1, 4.4.1.1, 4.4.1.8), encoded by GNIT_0573 or MetaCyc_GJU2_2090_MONOMER. KEGG R00782.
- H(+) + succinate(2-) + L-cystathionine dizwitterion ⇌ L-cysteine zwitterion + O-succinyl-L-homoserinate(1-) in the intracellular. O-Succinyl-L-homoserine succinate-lyase (adding cysteine) (EC 2.5.1.48, 4.2.99.9), encoded by MetaCyc_GJU2_139_MONOMER or MetaCyc_GJU2_1914_MONOMER. KEGG R03260.
- CoA + O-succinyl-L-homoserinate(1-) ⇌ L-homoserine zwitterion + succinyl-CoA(5-) in the intracellular. Succinyl-CoA:L-homoserine O-succinyltransferase (EC 2.3.1.46), encoded by GNIT_2338. KEGG R01777.
- homocysteine zwitterion + 5-methyltetrahydropteroyltri-L-glutamate(4-) ⇌ tetrahydropteroyltri-L-glutamate(4-) + L-methionine zwitterion in the intracellular. 5-Methyltetrahydropteroyltri-L-glutamate:L-homocysteine S-methyltransferase (EC 2.1.1.14), encoded by GNIT_2335. KEGG R04405.
- homocysteine zwitterion + (S)-4,5-dihydroxypentane-2,3-dione ⇌ S-(5-deoxy-D-ribos-5-yl)-L-homocysteine zwitterion in the intracellular. S-(5-deoxy-D-ribos-5-yl)-L-homocysteine homocysteine-lyase [(4S)-4,5-dihydroxypentan-2,3-dione-forming] (EC 4.4.1.21), no gene assigned. KEGG R01291.
- adenine + S-(5-deoxy-D-ribos-5-yl)-L-homocysteine zwitterion ⇌ S-adenosyl-L-homocysteine + H2O in the intracellular. S-Adenosyl-L-homocysteine homocysteinylribohydrolase (EC 3.2.2.9), encoded by GNIT_0080 or GNIT_0872 or MetaCyc_GJU2_80_MONOMER or MetaCyc_GJU2_872_MONOMER. KEGG R00194.
- adenine + 5-S-methyl-5-thio-alpha-D-ribofuranose ⇌ 5'-S-methyl-5'-thioadenosine + H2O in the intracellular. Methylthioadenosine methylthioribohydrolase (EC 3.2.2.16, 3.2.2.9), encoded by GNIT_0080 or GNIT_0872. KEGG R01401.
- S-methyl-5-thio-alpha-D-ribose 1-phosphate(2-) ⇌ S-methyl-5-thio-D-ribulose 1-phosphate(2-) in the intracellular. 5-Methylthio-5-deoxy-D-ribose-1-phosphate ketol-isomerase (EC 5.3.1.23), no gene assigned. KEGG R04420.
- 2-oxoglutarate + L-cysteate(1-) ⇌ 3-sulfonatopyruvate(2-) + L-glutamate in the intracellular. L-cysteate:2-oxoglutarate aminotransferase (EC 2.6.1.1), encoded by MetaCyc_GJU2_1916_MONOMER. KEGG R02433.

Genes: GNIT_0693, GNIT_2757, MetaCyc_GJU2_693_MONOMER, GNIT_2200, MetaCyc_GJU2_2200_MONOMER, MetaCyc_GJU2_2757_MONOMER, GNIT_0080, GNIT_0872, GNIT_2335, MetaCyc_GJU2_2336_MONOMER, MetaCyc_GJU2_2335_MONOMER, GNIT_0573, MetaCyc_GJU2_139_MONOMER, GNIT_2732, MetaCyc_GJU2_2732_MONOMER, MetaCyc_GJU2_80_MONOMER, MetaCyc_GJU2_872_MONOMER, GNIT_0139, GNIT_2832, MetaCyc_GJU2_2832_MONOMER, GNIT_1906, MetaCyc_GJU2_1906_MONOMER, GNIT_1017, MetaCyc_GJU2_1017_MONOMER, GNIT_1955, MetaCyc_GJU2_2090_MONOMER, GNIT_1819, GNIT_2182, MetaCyc_GJU2_858_MONOMER, MetaCyc_GJU2_2182_MONOMER, GNIT_2338, GNIT_1914, GNIT_2963, MetaCyc_GJU2_2963_MONOMER, MetaCyc_GJU2_1916_MONOMER, MetaCyc_GJU2_1914_MONOMER